Pyruvate metabolism in Paramagnetospirillum magneticum
Subsystem of Magnetospirillum_magneticum_AMB (FreilichLab/Supplementary_methanogenesis), a genome-scale metabolic model of Paramagnetospirillum magneticum. It holds 7 reactions and 8 genes.
The model file names no subsystems; reactions are grouped by the subsystem or pathway that their identifiers have in BiGG, VMH, KEGG or MetaCyc, so a group may be only a fragment of its pathway.

- NADP + L-Malate -> Pyruvate + NADPH + CO2 in the cytosol_0. (S)-Malate:NADP+ oxidoreductase(oxaloacetate-decarboxylating) (EC 1.1.1.40), encoded by fig_6666666_883286_peg_772 or fig_6666666_883286_peg_297.
- Pyruvate + ATP + Phosphate <-> 2 H+ + Phosphoenolpyruvate + AMP + PPi in the cytosol_0. ATP pyruvate phosphate phosphotransferase (EC 2.7.9.1), encoded by fig_6666666_883286_peg_2801.
- H+ + Oxaloacetate + Phosphate <-> Phosphoenolpyruvate + CO2 + H2O in the cytosol_0. phosphate oxaloacetate carboxy lyase adding phosphatephosphoenolpyruvate forming (EC 4.1.1.31), encoded by fig_6666666_883286_peg_144 or fig_6666666_883286_peg_154.
- L-Lactate + 2 Cytochrome c3+ <-> Pyruvate + 2 H+ + 2 Cytochrome c2+ in the cytosol_0. (S)-Lactate:ferricytochrome-c 2-oxidoreductase (EC 1.1.2.3), encoded by fig_6666666_883286_peg_4695.
- (R)-S-Lactoylglutathione <-> 2-Oxopropanal + GSH in the cytosol_0. S Lactoylglutathione methylglyoxal lyase isomerizing (EC 4.4.1.5), encoded by fig_6666666_883286_peg_2630.
- (R)-S-Lactoylglutathione + H2O -> GSH + H+ + D-Lactate in the cytosol_0. S Lactoylglutathione hydrolase (EC 3.1.2.6), encoded by fig_6666666_883286_peg_4423.
- 2 Cytochrome c3+ + D-Lactate -> Pyruvate + 2 H+ + 2 Cytochrome c2+ in the cytosol_0. Reaction Added from: gene association: original name:(R)-Lactate:ferricytochrome-c 2-oxidoreductase added from:Magnetospirillum_SEED_model (EC 1.1.2.4), no gene assigned.

Genes: fig_6666666_883286_peg_772, fig_6666666_883286_peg_297, fig_6666666_883286_peg_2630, fig_6666666_883286_peg_4423, fig_6666666_883286_peg_2801, fig_6666666_883286_peg_4695, fig_6666666_883286_peg_144, fig_6666666_883286_peg_154